One subsystem of SRR9274759.asm1 (Gibbons-Lab/2021_microbiome_course_data), a genome-scale metabolic model of an organism or community that the file does not name: 4 reactions and 3 genes.
The model file names no subsystems; reactions are grouped by the subsystem or pathway that their identifiers have in BiGG, VMH, KEGG or MetaCyc, so a group may be only a fragment of its pathway.

- D-Glucarate [extracellular space] ⇌ D-Glucarate [cytosol]. Transport by Glut-5 Transporter into Extracellular Space, no gene assigned.
- ATP + (R)-Glycerate → 3-Phospho-D-glycerate + ADP + H+ in the cytosol. Glycerate kinase, encoded by k141_69_2.
- ATP + Glycerol → ADP + Glycerol 3-phosphate + H+ in the cytosol. Glycerol kinase (reversible), encoded by k141_51_39.
- H2O + NAD+ ⇌ AMP + NMN + 2 H+ in the cytosol. NAD diphosphatase, peroxisomal, encoded by k141_86_2.

Genes: k141_69_2, k141_51_39, k141_86_2

Subsystem: Lipid Metabolism